AGORA2 Enterococcus faecium VRE 13: Arginine and proline metabolism
Organism: Enterococcus faecium VRE 13
12 reactions and 13 genes.

reaction | equation | compartment | EC | gene rule | PMID
5DOAN: 5-deoxyadenosine nuclosidase | 5-Deoxyadenosine + Water -> 5-deoxyribose + Adenine | cytosol | - | - | -
ARGDA: Arginine deiminase | L-arginine + Water -> L-citrulline + Ammonium | cytosol | 3.5.3.6 | SMC_RS10530 | -
CBMKr: Carbamate kinase | ATP + Carbon dioxide + Ammonium <-> ADP + Carbamoyl phosphate + 2 proton | cytosol | 2.7.2.2 | SMC_RS10540 | -
EHGLAT: L-Erythro-4-Hydroxyglutamate:2-Oxoglutarate Aminotransferase | 2-Oxoglutarate + erythro-4-hydroxy-L-glutamate(1-) -> 4-hydroxy-2-oxoglutarate(2-) + L-glutamate | cytosol | 2.6.1.1 | SMC_RS14330 or SMC_RS15200 or SMC_RS18160 | -
DDPGA: 2-dehydro-3-deoxy-phosphogluconate aldolase | 4-hydroxy-2-oxoglutarate(2-) <-> glyoxylate + Pyruvate | cytosol | 4.1.2.14 | SMC_RS04860 and SMC_RS04860 | -
GLU5K: glutamate 5-kinase | ATP + L-glutamate -> ADP + L-Glutamate 5-phosphate | cytosol | 2.7.2.11 | 1157474.3.671.peg | -
G5SDr: Glutamate-5-semialdehyde dehydrogenase, reversible | L-Glutamate 5-phosphate + proton + Nicotinamide adenine dinucleotide phosphate - reduced <-> L-Glutamate 5-semialdehyde + Nicotinamide adenine dinucleotide phosphate + hydrogenphosphate | cytosol | 1.2.1.41 | 1157474.3.670.peg | -
ORNTAC: ornithine transacetylase | N(2)-acetyl-L-ornithine + L-glutamate <-> N-acetyl-L-glutamate(2-) + Ornithine | cytosol | 2.3.1.35 | 1157474.3.1776_17.peg | -
ORNCD: ornithine cyclodeaminase | Ornithine -> Ammonium + L-proline | cytosol | 4.3.1.12 | 1157474.3.1795.peg or 1157474.3.549.peg | -
P5CRyr: L-ProlineNADP+ 5-oxidoreductase | Nicotinamide adenine dinucleotide phosphate + L-proline <-> 1-Pyrroline-5-carboxylate + 2 proton + Nicotinamide adenine dinucleotide phosphate - reduced | cytosol | 1.5.1.2 | SMC_RS09800 | -
PRO1x: L-ProlineNAD+ 5-Oxidoreductase | Nicotinamide adenine dinucleotide + L-proline -> 1-Pyrroline-5-carboxylate + 2 proton + Nicotinamide adenine dinucleotide - reduced | cytosol | 1.5.1.2, 1.5.99.8 | SMC_RS09800 | -
MTAN: methylthioadenosine nucleosidase | 5-Methylthioadenosine + Water -> 5-Methylthio-D-ribose + Adenine | cytosol | 3.2.2.16 | SMC_RS18220 and SMC_RS18220 | -

Genes: SMC_RS10530, SMC_RS10540, SMC_RS04860, SMC_RS14330, SMC_RS15200, SMC_RS18160, 1157474.3.670.peg, 1157474.3.671.peg, SMC_RS18220, 1157474.3.1795.peg, 1157474.3.549.peg, 1157474.3.1776_17.peg, SMC_RS09800